One subsystem of output_orthofinder_from_IAI1 (PaulineGHG/aucomana), a genome-scale metabolic model of an organism or community that the file does not name: 3 reactions and 6 genes.

reaction | equation | compartment | EC | gene rule | PMID
putative D-beta-hydroxybutyrate dehydrogenase | (R)-3-hydroxybutanoate + NAD+ <=> acetoacetate + NADH + H+ | cytosol | - | c1187 | -
succinyl-CoA:3-ketoacid-coenzyme A transferase | succinyl-CoA + acetoacetate <=> succinate + acetoacetyl-CoA | cytosol | - | (c2764) or (c2765) | -
Acetyl-CoA acetyltransferase | 2 acetyl-CoA <=> CoA + acetoacetyl-CoA | cytosol | - | (c4792) or (c3441) or (c2887) or (c3441) | -

Subsystem: ketolysis